KBase model GCF_000011445.1, a genome-scale metabolic model of Mycoplasma mycoides subsp. mycoides SC str. PG1: subsystems with one or two reactions
The model file names no subsystems; reactions are grouped by the subsystem or pathway that their identifiers have in BiGG, VMH, KEGG or MetaCyc, so a group may be only a fragment of its pathway.

(aminomethyl)phosphonate degradation
1. diphosphate phosphohydrolase, EC 3.6.1.1
   H2O + PPi => 2 Phosphate + H+  (cytosol)
   Genes: MSC_0404

Taurine and hypotaurine metabolism
1. ATP:acetate phosphotransferase, EC 2.7.2.1, 2.7.2.15
   ATP + Acetate <=> ADP + Acetylphosphate  (cytosol)
   Genes: MSC_0270
2. acetyl-CoA:phosphate acetyltransferase, EC 2.3.1.8
   Phosphate + Acetyl-CoA <=> CoA + Acetylphosphate  (cytosol)
   Genes: MSC_0269

Transport, Vacuolar
1. H2Ot5
   H2O [cytosol] => H2O [extracellular space]

glycerol degradation I
1. glycerol transport in/out via diffusion reversible
   Glycerol [cytosol] <=> Glycerol [extracellular space]
   Genes: MSC_0257

superpathway of phospholipid biosynthesis I (bacteria)
1. acyl-CoA:sn-glycerol-3-phosphate 1-O-acyltransferase, EC 2.3.1.15
   Glycerol-3-phosphate + strcoa => CoA + 1-octadecanoyl-sn-glycerol 3-phosphate  (cytosol)
   Genes: MSC_0480 and MSC_0112

Carbon fixation in photosynthetic organisms
1. Sedoheptulose 1,7-bisphosphate D-glyceraldehyde-3-phosphate-lyase, EC 4.1.2.-, 4.1.2.13
   Sedoheptulose 1,7-bisphosphate <=> Glycerone-phosphate + D-Erythrose4-phosphate  (cytosol)
   Genes: MSC_0139 and MSC_0644
2. D-Fructose 6-phosphate:D-glyceraldehyde-3-phosphate glycolaldehyde transferase, EC 2.2.1.1
   D-fructose-6-phosphate + Glyceraldehyde3-phosphate <=> D-Xylulose5-phosphate + D-Erythrose4-phosphate  (cytosol)
   Genes: MSC_0372

Pentose and glucuronate interconversions
1. UTP:alpha-D-glucose-1-phosphate uridylyltransferase, EC 2.7.7.9
   UTP + Glucose-1-phosphate <=> PPi + UDP-glucose  (cytosol)
   Genes: MSC_0110 and MSC_0990

Lipoic acid metabolism
1. ATP:lipoate adenylyltransferase, EC 2.7.7.63
   ATP + Lipoate <=> PPi + Lipoyl-AMP  (cytosol)
   Genes: MSC_0527 and MSC_0264

Lysine degradation
1. 6-Amino-2-oxohexanoate cyclation
   2-Oxo-6-aminocaproate => H2O + H+ + delta1-Piperideine-2-carboxylate  (cytosol)

Oxidoreduction of electron transfer metabolites
1. NADH dehydrogenase (ubiquinone-8 & 3.5 protons), EC 1.6.5.3
   NADH [cytosol] + 4.5 H+ [cytosol] + Ubiquinone-8 [cytosol] <=> NAD [cytosol] + 3.5 H+ [extracellular space] + Ubiquinol-8 [cytosol]
   Genes: MSC_1019 and MSC_0263 and MSC_1044

Alternate Carbon Metabolism
1. D-Mannitol-1-phosphate:NAD+ 5-oxidoreductase, EC 1.1.1.17
   NAD + D-mannitol-1-phosphate <=> NADH + H+ + D-fructose-6-phosphate  (cytosol)
   Genes: MSC_0017
2. allantoate amidohydrolase, EC 3.5.3.9
   CO2 + 2 NH3 + Ureidoglycolate => 2 H2O + 2 H+ + Allantoate  (cytosol)

glycerol degradation V
1. Phosphoenolpyruvate:glycerone phosphotransferase, EC 2.7.1.121
   Phosphoenolpyruvate + Glycerone <=> Pyruvate + Glycerone-phosphate  (cytosol)
   Genes: MSC_0277 or MSC_0277 or MSC_0276 or MSC_0747

Glutathione metabolism
1. L-cysteinylglycine dipeptidase, EC 3.4.11.1, 3.4.11.2, 3.4.11.23
   H2O + Cys-Gly <=> Glycine + L-Cysteine  (cytosol)
   Genes: MSC_0724 or (MSC_0163 and MSC_0234 and MSC_0235) or MSC_0357
2. glutathione gamma-glutamylaminopeptidase, EC 2.3.2.2, 3.4.19.13
   L-Glutamate + Cys-Gly => H2O + GSH  (cytosol)

ATP biosynthesis
1. F(1)-ATPase, EC 3.6.3.14, 7.1.2.2
   ADP [cytosol] + Phosphate [cytosol] + 4 H+ [extracellular space] <=> H2O [cytosol] + ATP [cytosol] + 3 H+ [cytosol]
   Genes: MSC_0887 and MSC_0886 and MSC_0884 and MSC_0888 and MSC_0885

superpathway of methylglyoxal degradation
1. D-lactate dehydrogenase, EC 1.1.-.-, 1.1.2.4, 1.1.5.-
   D-Lactate + Ubiquinone-8 => Pyruvate + Ubiquinol-8  (cytosol)
   Genes: MSC_0034

Glycerolipid metabolism
1. ATP:glycerol 3-phosphotransferase, EC 2.7.1.30
   ATP + Glycerol <=> ADP + H+ + Glycerol-3-phosphate  (cytosol)
   Genes: MSC_0258

Channel-type facilitator
1. potassium transport out via proton antiport, EC 2.A.37.-.-
   H+ [extracellular space] + K+ [cytosol] <=> H+ [cytosol] + K+ [extracellular space]
   Genes: MSC_0759 or MSC_0760

Nucleotide Metabolism
1. adenylate kinase (Inorganic triphosphate)
   AMP + Triphosphate <=> ADP + PPi  (cytosol)
   Genes: MSC_0725

sedoheptulose bisphosphate bypass
1. ATP:Sedoheptulose 7-phosphate 1-phosphotransferase, EC 2.7.1.11
   ATP + Sedoheptulose7-phosphate <=> ADP + H+ + Sedoheptulose 1,7-bisphosphate  (cytosol)
   Genes: MSC_0260

superpathway of purines degradation in plants
1. Guanosine aminohydrolase, EC 3.5.4.15
   NH3 + Xanthosine => H2O + H+ + Guanosine  (cytosol)

Lipid A-core biosynthesis (E. coli K-12)
1. heptosyltransferase I (LPS core synthesis), EC 2.4.-.-
   3 H+ + kdo2-lipid a + ADP-L-glycero-D-manno-heptose => ADP + heptosyl-kdo2-lipidA  (cytosol)
2. heptosyltransferase II (LPS core synthesis), EC 2.-.-.-
   ADP-L-glycero-D-manno-heptose + heptosyl-kdo2-lipidA => ADP + heptosyl-heptosyl-kdo2-lipidA  (cytosol)

Vitamins and Cofactor Biosynthesis
1. phosphopantothenate-cysteine ligase
   CTP + L-Cysteine + 4-phosphopantothenate => Phosphate + H+ + CDP + (R)-4'-Phosphopantothenoyl-L-cysteine  (cytosol)

superpathway of chorismate metabolism
1. 1,4-dihydroxy-2-naphthoate octaprenyltransferase, EC 2.5.1.74
   1-4-Dihydroxy-2-naphthoate + Farnesylfarnesylgeraniol => CO2 + PPi + 2-Demethylmenaquinol 8  (cytosol)
2. GTP 7,8-8,9-dihydrolase, EC 3.5.4.16
   H2O + GTP => Formate + H+ + 7,8-Dihydroneopterin 3'-triphosphate  (cytosol)

Benzoate degradation
1. 3,4-dihydroxybenzoate carboxy-lyase (catechol-forming), EC 4.1.1.63
   H+ + Protocatechuate => CO2 + Catechol  (cytosol)
2. 4-hydroxybenzoate,NADH:oxygen oxidoreductase (3-hydroxylating), EC 1.14.13.33
   H2O + NAD + Protocatechuate => NADH + O2 + H+ + 4-Hydroxybenzoate  (cytosol)

L-lysine biosynthesis I
1. L-Aspartate-4-semialdehyde hydro-lyase (adding pyruvate and cyclizing), EC 4.2.1.52
   Pyruvate + L-Aspartate4-semialdehyde => 2 H2O + H+ + Dihydrodipicolinate  (cytosol)

D-Glutamine and D-glutamate metabolism
1. UDP-N-acetylmuramate:L-alanine ligase (ADP-forming), EC 6.3.2.8
   ATP + L-Alanine + UDP-MurNAc => ADP + Phosphate + H+ + UDP-N-acetylmuramoyl-L-alanine  (cytosol)
2. UDP-N-acetylmuramoyl-L-alanine:D-glutamate ligase(ADP-forming), EC 6.3.2.9
   ATP + D-Glutamate + UDP-N-acetylmuramoyl-L-alanine => ADP + Phosphate + H+ + UDP-N-acetylmuramoyl-L-alanyl-D-glutamate  (cytosol)

Phenylalanine metabolism
1. rxn00970
   NADH + Acetate + 2 H+ + 4-Hydroxybenzoate => 2 H2O + NAD + 4-Coumarate  (cytosol)
2. L-phenylalanine ammonia-lyase (trans-cinnamate-forming), EC 4.3.1.24, 4.3.1.25, 4.3.1.5
   NH3 + (E)-Cinnamate => L-Phenylalanine  (cytosol)

Central Metabolism
1. 2-oxoglutarate synthase (rev), EC 1.2.7.3
   CO2 + H+ + Succinyl-CoA + Reducedferredoxin => CoA + 2-Oxoglutarate + Oxidizedferredoxin  (cytosol)

hydrogen oxidation III (anaerobic, NADP)
1. hydrogen:NADP+ oxidoreductase, EC 1.12.1.3
   NADPH + H+ => NADP + H2  (cytosol)

Threonine and Lysine Metabolism
1. diaminopimelate dehydrogenase
   NADPH + NH3 + 2 H+ + tetrahydrodipicolinate => NADP + meso-2,6-Diaminopimelate  (cytosol)

Valine, leucine, and isoleucine metabolism
1. 3-isopropylmalate dehydrogenase
   NAD + 2-Isopropylmalate => NADH + CO2 + 4MOP  (cytosol)
2. acyl-CoA dehydrogenase (isovaleryl-CoA), EC 1.3.99.10
   NADH + H+ + Dimethylacryloyl-CoA => NAD + Isovaleryl-CoA  (cytosol)

Cell Envelope Biosynthesis
1. fatty-acyl-ACP hydrolase, EC 3.1.2.14
   ACP + tetradecenoate => H2O + Tetradecenoyl-ACP  (cytosol)

beta-Alanine metabolism
1. 3-Oxopropanoate:NADP+ oxidoreductase (decarboxylating, CoA-acetylating), EC 1.2.1.18
   NADPH + CO2 + Acetyl-CoA => NADP + CoA + 3-Oxopropanoate  (cytosol)
2. L-Alanine:3-oxopropanoate aminotransferase, EC 2.6.1.18
   L-Alanine + 3-Oxopropanoate => Pyruvate + beta-Alanine  (cytosol)

superpathway of branched chain amino acid biosynthesis
1. ketol-acid reductoisomerase (2-Acetolactate), EC 1.1.1.86
   NADPH + H+ + 2-Aceto-2-hydroxybutanoate => NADP + 2,3-Dihydroxy-3-methylvalerate  (cytosol)

Pyridoxine Metabolism
1. pyridoxal oxidase
   2 H2O + 0.5 O2 + NH3 + Pyridoxal => 2 H2O2 + PM  (cytosol)

Membrane Metabolism
1. salicylate synthase
   Pyruvate + SALC => Chorismate  (cytosol)

Glyoxylate and dicarboxylate metabolism
1. glycolaldehyde:NAD+ oxidoreductase, EC 1.2.1.21
   H2O + NAD + Glycolaldehyde => NADH + 2 H+ + Glycolate  (cytosol)
2. Glycolate:oxygen 2-oxidoreductase, EC 1.1.3.15
   O2 + Glycolate => H2O2 + Glyoxalate  (cytosol)

superpathway of (Kdo)2-lipid A biosynthesis
1. D-arabinose-5-phosphate aldose-ketose-isomerase, EC 5.3.1.13
   D-Ribulose5-phosphate => D-Arabinose5-phosphate  (cytosol)

Aminobenzoate degradation
1. Anthranilate,NADH:oxygen oxidoreductase (1,2-hydroxylating, deaminating, decarboxylating), EC 1.14.12.1
   NAD + CO2 + NH3 + Catechol => NADH + O2 + 3 H+ + Anthranilate  (cytosol)

Teichoic acid biosynthesis
1. trans-hexaprenyltranstransferase, EC 2.5.1.-, 2.5.1.30
   Isopentenyldiphosphate + all-trans-Hexaprenyl diphosphate => PPi + H+ + all-trans-Heptaprenyl diphosphate  (cytosol)

Caffeine metabolism
1. rxn07759, EC 1.13.12.-
   H2O + NAD + Formaldehyde + XAN => NADH + O2 + H+ + 1-Methylxanthine  (cytosol)
2. rxn07766, EC 1.13.12.-
   H2O + NADP + Formaldehyde + 1-Methylxanthine => NADPH + O2 + H+ + Theophylline  (cytosol)

Sulfur metabolism
1. L-homocysteine hydrogen-sulfide-lyase (deaminating; 2-oxobutanoate-forming), EC 4.4.1.2
   NH3 + H+ + 2-Oxobutyrate + H2S => H2O + Homocysteine  (cytosol)

Biosynthesis of siderophore group nonribosomal peptides
1. isochorismate pyruvate-lyase (salicylate-forming), EC 4.2.99.21
   Pyruvate + SALC => Isochorismate  (cytosol)

UTP and CTP dephosphorylation II
1. ATP diphosphohydrolase (phosphate-forming), EC 3.6.1.5
   2 Phosphate + 3 H+ + UMP => 2 H2O + UTP  (cytosol)

Nucleotides and nucleic acids
1. uricase, EC 1.7.3.3
   CO2 + H2O2 + H+ + Allantoin => 2 H2O + O2 + Urate  (cytosol)

Naphthalene degradation
1. salicylate,NADPH:oxygen oxidoreductase (5-hydroxylating), EC 1.14.13.-
   H2O + NADP + Gentisate => NADPH + O2 + H+ + SALC  (cytosol)

Fatty acid synthesis
1. Fatty acid biosynthesis (n-C18:0)
   8 H2O + 16 NADP + 7 CO2 + 7 ACP + Octadecanoyl-ACP => 16 NADPH + 15 H+ + Acetoacetyl-ACP + 7 Malonyl-acyl-carrierprotein-  (cytosol)

D-Alanine metabolism
1. alanine racemase, EC 5.1.1.1
   L-Alanine => D-Alanine  (cytosol)
2. D-AlanineD-Alanine ligase (ADP-forming), EC 6.3.2.4
   ATP + 2 D-Alanine => ADP + Phosphate + H+ + Ala-Ala  (cytosol)

Transport, extracellular
1. calcium transport in/out via proton antiporter, EC 2.A.19.-.-
   Ca2+ [extracellular space] + H+ [cytosol] => Ca2+ [cytosol] + H+ [extracellular space]

Fatty acid activation
1. fatty-acid--CoA ligase (octadecenoate)
   PPi + AMP + Octadecenoyl-CoA => ATP + CoA + octadecenoate  (cytosol)

Cell wall biosynthesis
1. Tag O reaction for initiation of teichoic acid
   Phosphate + 2 H+ + UMP + N-Acetyl-D-glucosamine => 2 H2O + UDP-N-acetylglucosamine  (cytosol)

L-isoleucine degradation I
1. (S)-3-methyl-2-oxopentanoate:NAD+ 2-oxidoreductase (CoA-methylbutanoylating), EC 1.2.1.-, 1.2.1.25
   NAD + CoA + 3MOP => NADH + CO2 + 2-Methylbutyryl-CoA  (cytosol)